A KEGG organism pathway
Organism: Mycobacterium canettii CIPT 140010059 (Prokaryotes > Bacteria > Actinomycetota > Mycobacterium)
Derived from the reference map by orthology, which does not show that the pathway is active here.
Only part of this genome's gene assignments is listed here.

## Genes
- rfe (MCAN_13191): putative undecapaprenyl-phosphate alpha-N-acetylglucosaminyltransferase RFE (UDP-GlcNAc transferase) [K02851; EC 2.7.8.33, 2.7.8.35]

Name of this pathway: O-Antigen repeat unit biosynthesis - Mycobacterium canettii CIPT 140010059
KEGG pathway mce00542
Class: Metabolism > Glycan biosynthesis and metabolism

O-antigen is a repetitive glycan polymer synthesized as the most variable part in the lipopolysaccharide (LPS) biosynthesis (map00541). Structural diversity of O-antigen repeat units results from genetic diversity as summarized here for completely sequenced Escherichia coli genomes, many of which are for pathogenic strains.
